BU (cumbof/muODE): glycine cleavage
Organism: an organism or community that the file does not name
10 reactions and 6 genes.

- Pyruvate + NAD + CoA -> CO2 + NADH + Acetyl-CoA in the cytosol. pyruvate:NAD+ 2-oxidoreductase (CoA-acetylating) (EC 1.8.1.4), encoded by CP102263_1_2654 or CP102263_1_3747 or CP102263_1_930.
- NAD + Glycine + Tetrahydrofolate -> CO2 + NADH + NH3 + 5-10-Methylenetetrahydrofolate in the cytosol. glycine synthase (EC 1.4.4.2), encoded by CP102263_1_2406.
- NAD + Dihydrolipoamide <-> H+ + NADH + Lipoamide in the cytosol. Dihydrolipoamide:NAD+ oxidoreductase (EC 1.8.1.4), encoded by CP102263_1_2654 or CP102263_1_3706 or CP102263_1_930.
- H+ + NAD + CoA + 2-Oxoadipate -> CO2 + NADH + Glutaryl-CoA in the cytosol. 2-oxoadipate dehydrogenase complex (EC 1.8.1.4), encoded by CP102263_1_2654 or CP102263_1_3706 or CP102263_1_930.
- H2O + 5-10-Methenyltetrahydrofolate <-> H+ + 5-Formyltetrahydrofolate in the cytosol. S-Aminomethyldihydrolipoylprotein:(6S)-tetrahydrofolate aminomethyltransferase (ammonia-forming) (EC 2.1.2.10), encoded by CP102263_1_2138.
- NAD + 2-Oxoglutarate + CoA -> CO2 + NADH + Succinyl-CoA in the cytosol. 2-Oxoglutarate dehydrogenase complex (EC 1.8.1.4), encoded by CP102263_1_2654 or CP102263_1_3706 or CP102263_1_930.
- NAD + Dihydrolipoamide-E <-> H+ + NADH + Enzyme N6-(lipoyl)lysine in the cytosol. enzyme N6-(dihydrolipoyl)lysine:NAD+ oxidoreductase (EC 1.8.1.4), encoded by CP102263_1_2654 or CP102263_1_3706 or CP102263_1_930.
- H+ + Glycine + Lipoylprotein <-> CO2 + S-Aminomethyldihydrolipoylprotein in the cytosol. glycine:lipoylprotein oxidoreductase (decarboxylating and acceptor-aminomethylating) (EC 1.4.4.2), encoded by CP102263_1_2406.
- Tetrahydrofolate + S-Aminomethyldihydrolipoylprotein -> NH3 + 5-10-Methylenetetrahydrofolate + Dihydrolipolprotein in the cytosol. S-aminomethyldihydrolipoylprotein:(6S)-tetrahydrofolate aminomethyltransferase (ammonia-forming) (EC 2.1.2.10), encoded by CP102263_1_2138.
- NAD + Dihydrolipolprotein <-> H+ + NADH + Lipoylprotein in the cytosol. dihydrolipoylprotein:NAD+ oxidoreductase (EC 1.8.1.4), encoded by CP102263_1_2654 or CP102263_1_3706 or CP102263_1_930.

Genes: CP102263_1_2654, CP102263_1_3747, CP102263_1_930, CP102263_1_2406, CP102263_1_3706, CP102263_1_2138